# Biosynthesis of nucleotide sugars - Shouchella lehensis
KEGG pathway ble01250
Organism: Shouchella lehensis (Prokaryotes > Bacteria > Bacilli > Shouchella)
Derived from the reference map by orthology, which does not show that the pathway is active here.
Class: Pathway map

## UDP-MurNAc biosynthesis, Fru-6P => UDP-MurNAc (module M00995, complete in this genome)
(1) D-Fructose 6-phosphate => D-Glucosamine 6-phosphate. L-Glutamine + D-Fructose 6-phosphate <=> L-Glutamate + D-Glucosamine 6-phosphate (R00768, EC 2.6.1.16). Catalysed by glutamine---fructose-6-phosphate transaminase (isomerizing): BleG1_0149.
(2) D-Glucosamine 6-phosphate => alpha-D-Glucosamine 1-phosphate. alpha-D-Glucosamine 1-phosphate <=> D-Glucosamine 6-phosphate (R02060, EC 5.4.2.10). Catalysed by phosphoglucosamine mutase: BleG1_0148.
(3) alpha-D-Glucosamine 1-phosphate => N-Acetyl-alpha-D-glucosamine 1-phosphate. Acetyl-CoA + alpha-D-Glucosamine 1-phosphate <=> CoA + N-Acetyl-alpha-D-glucosamine 1-phosphate (R05332, EC 2.3.1.157). Catalysed by bifunctional UDP-N-acetylglucosamine pyrophosphorylase / glucosamine-1-phosphate N-acetyltransferase: BleG1_4066.
(4) N-Acetyl-alpha-D-glucosamine 1-phosphate => UDP-N-acetyl-alpha-D-glucosamine. UTP + N-Acetyl-alpha-D-glucosamine 1-phosphate <=> Diphosphate + UDP-N-acetyl-alpha-D-glucosamine (R00416, EC 2.7.7.23). Catalysed by bifunctional UDP-N-acetylglucosamine pyrophosphorylase / glucosamine-1-phosphate N-acetyltransferase: BleG1_4066.
(5) UDP-N-acetyl-alpha-D-glucosamine => UDP-N-acetyl-3-(1-carboxyvinyl)-D-glucosamine. Phosphoenolpyruvate + UDP-N-acetyl-alpha-D-glucosamine <=> UDP-N-acetyl-3-(1-carboxyvinyl)-D-glucosamine + Orthophosphate (R00660, EC 2.5.1.7). Catalysed by UDP-N-acetylglucosamine 1-carboxyvinyltransferase: BleG1_3707, BleG1_3740.
(6) UDP-N-acetyl-3-(1-carboxyvinyl)-D-glucosamine => UDP-N-acetylmuramate. UDP-N-acetylmuramate + NAD+ <=> UDP-N-acetyl-3-(1-carboxyvinyl)-D-glucosamine + NADH + H+ (R03191, EC 1.3.1.98). Catalysed by UDP-N-acetylmuramate dehydrogenase: BleG1_3852. Alternatively: UDP-N-acetylmuramate + NADP+ <=> UDP-N-acetyl-3-(1-carboxyvinyl)-D-glucosamine + NADPH + H+ (R03192, EC 1.3.1.98). Catalysed by UDP-N-acetylmuramate dehydrogenase: BleG1_3852.

## dTDP-L-Rha biosynthesis, Glc-1P => dTDP-L-Rha (module M00793, complete in this genome)
(1) D-Glucose 1-phosphate => dTDP-glucose. dTTP + D-Glucose 1-phosphate <=> Diphosphate + dTDP-glucose (R02328, EC 2.7.7.24). Catalysed by glucose-1-phosphate thymidylyltransferase: BleG1_0924, BleG1_3547.
(2) dTDP-glucose => dTDP-4-oxo-6-deoxy-D-glucose. dTDP-glucose <=> dTDP-4-oxo-6-deoxy-D-glucose + H2O (R06513, EC 4.2.1.46). Catalysed by dTDP-glucose 4,6-dehydratase: BleG1_0926, BleG1_3545.
(3) dTDP-4-oxo-6-deoxy-D-glucose <=> dTDP-4-dehydro-beta-L-rhamnose (R06514, EC 5.1.3.13). Catalysed by dTDP-4-dehydrorhamnose 3,5-epimerase: BleG1_0925, BleG1_3546.
(4) dTDP-4-dehydro-beta-L-rhamnose => dTDP-L-rhamnose. dTDP-L-rhamnose + NADP+ <=> dTDP-4-dehydro-beta-L-rhamnose + NADPH + H+ (R02777, EC 1.1.1.133). Catalysed by dTDP-4-dehydrorhamnose reductase: BleG1_0927, BleG1_3544.

## UDP-Glc biosynthesis, Glc => UDP-Glc (module M00549, complete in this genome)
(1) alpha-D-Glucose => alpha-D-Glucose 6-phosphate. ATP + alpha-D-Glucose <=> ADP + alpha-D-Glucose 6-phosphate (R01786, EC 2.7.1.2). Catalysed by glucokinase: BleG1_1538.
(2) alpha-D-Glucose 6-phosphate => D-Glucose 1-phosphate. D-Glucose 1-phosphate <=> alpha-D-Glucose 6-phosphate (R00959, EC 5.4.2.2). Catalysed by phosphoglucomutase: BleG1_1313.
(3) D-Glucose 1-phosphate => UDP-glucose. UTP + D-Glucose 1-phosphate <=> Diphosphate + UDP-glucose (R00289, EC 2.7.7.9). Catalysed by UTP--glucose-1-phosphate uridylyltransferase: BleG1_3491.

## UDP-Gal biosynthesis, Gal => UDP-Gal (module M00554, complete in this genome)
(1) alpha-D-Galactose => alpha-D-Galactose 1-phosphate. ATP + alpha-D-Galactose <=> ADP + alpha-D-Galactose 1-phosphate (R01092, EC 2.7.1.6). Catalysed by galactokinase: BleG1_0946.
(2) alpha-D-Galactose 1-phosphate => UDP-alpha-D-galactose. UDP-glucose + alpha-D-Galactose 1-phosphate <=> D-Glucose 1-phosphate + UDP-alpha-D-galactose (R00955, EC 2.7.7.12). Catalysed by UDPglucose--hexose-1-phosphate uridylyltransferase: BleG1_0945.

## GDP-L-Fuc biosynthesis, GDP-Man => GDP-L-Fuc (module M01016, complete in this genome)
(1) GDP-mannose => GDP-4-dehydro-6-deoxy-D-mannose. GDP-mannose <=> GDP-4-dehydro-6-deoxy-D-mannose + H2O (R00888, EC 4.2.1.47). Catalysed by GDPmannose 4,6-dehydratase: BleG1_3554.
(2) GDP-4-dehydro-6-deoxy-D-mannose => GDP-L-fucose. GDP-L-fucose + NADP+ <=> GDP-4-dehydro-6-deoxy-D-mannose + NADPH + H+ (R05692, EC 1.1.1.271). Catalysed by GDP-L-fucose synthase: BleG1_3555.

## GDP-D-Rha4N biosynthesis, Fru-6P => GDP-D-Rha4N (module M01006, partly present)
(1) D-Fructose 6-phosphate <=> D-Mannose 6-phosphate. D-Mannose 6-phosphate <=> D-Fructose 6-phosphate (R00772, EC 5.3.1.8). Catalysed by mannose-6-phosphate isomerase: BleG1_0917.
(2) D-Mannose 6-phosphate => D-Mannose 1-phosphate. Reaction R01818. No gene is listed for this step.
(3) D-Mannose 1-phosphate => GDP-mannose. GTP + D-Mannose 1-phosphate <=> Diphosphate + GDP-mannose (R00885, EC 2.7.7.13). Catalysed by mannose-1-phosphate guanylyltransferase: BleG1_3543.
(4) GDP-mannose => GDP-4-dehydro-6-deoxy-D-mannose. Reaction R00888 (BleG1_3554), as in step 1 of module M01016.
(5) GDP-4-dehydro-6-deoxy-D-mannose => GDP-4-amino-4,6-dideoxy-alpha-D-mannose. Reaction R10460. No gene is listed for this step.

## Further reactions
- D-glycero-beta-D-manno-Heptose 1,7-bisphosphate => D-glycero-beta-D-manno-Heptose 1-phosphate. D-glycero-beta-D-manno-Heptose 1,7-bisphosphate + H2O <=> D-glycero-beta-D-manno-Heptose 1-phosphate + Orthophosphate (R05647, EC 3.1.3.82). Catalysed by D-glycero-D-manno-heptose 1,7-bisphosphate phosphatase: BleG1_1809.
- UDP-N-acetyl-alpha-D-glucosamine => UDP-N-acetyl-2-amino-2-deoxy-D-glucuronate. UDP-N-acetyl-alpha-D-glucosamine + 2 NAD+ + H2O <=> UDP-N-acetyl-2-amino-2-deoxy-D-glucuronate + 2 NADH + 2 H+ (R00421, EC 1.1.1.136). Catalysed by UDP-N-acetyl-D-glucosamine dehydrogenase: BleG1_2505.
- UDP-N-acetyl-2-amino-2-deoxy-D-glucuronate => UDP-2-acetamido-2-deoxy-alpha-D-ribo-hex-3-uluronate. UDP-N-acetyl-2-amino-2-deoxy-D-glucuronate + NAD+ <=> UDP-2-acetamido-2-deoxy-alpha-D-ribo-hex-3-uluronate + NADH + H+ (R10140, EC 1.1.1.335). Catalysed by UDP-N-acetyl-2-amino-2-deoxyglucuronate dehydrogenase: BleG1_2898.
- D-glycero-alpha-D-manno-Heptose 1,7-bisphosphate => D-glycero-alpha-D-manno-Heptose 1-phosphate. D-glycero-alpha-D-manno-Heptose 1,7-bisphosphate + H2O <=> D-glycero-alpha-D-manno-Heptose 1-phosphate + Orthophosphate (R09771, EC 3.1.3.83). Catalysed by D-glycero-D-manno-heptose 1,7-bisphosphate phosphatase: BleG1_1809.
- UDP-glucose => UDP-glucuronate. UDP-glucose + H2O + 2 NAD+ <=> UDP-glucuronate + 2 NADH + 2 H+ (R00286, EC 1.1.1.22). Catalysed by UDPglucose 6-dehydrogenase: BleG1_3898.
- UDP-glucose <=> UDP-alpha-D-galactose (R00291, EC 5.1.3.2). Catalysed by UDP-glucose 4-epimerase: BleG1_2504, BleG1_3687.
- alpha-D-Glucose 6-phosphate <=> D-Fructose 6-phosphate (R13199, EC 5.3.1.9). Catalysed by glucose-6-phosphate isomerase: BleG1_2902.
- D-Fructose => D-Fructose 6-phosphate. ATP + D-Fructose <=> ADP + D-Fructose 6-phosphate (R00760, EC 2.7.1.4). Catalysed by fructokinase: BleG1_0940.

## Modules complete in this genome
- UDP-Glc biosynthesis, Glc => UDP-Glc (M00549)
- UDP-Gal biosynthesis, Gal => UDP-Gal (M00554)
- dTDP-L-Rha biosynthesis, Glc-1P => dTDP-L-Rha (M00793)
- UDP-GlcNAc biosynthesis, prokaryotes, Fru-6P => UDP-GlcNAc (M00909)
- UDP-MurNAc biosynthesis, Fru-6P => UDP-MurNAc (M00995)
- GDP-L-Fuc biosynthesis, GDP-Man => GDP-L-Fuc (M01016)
